One subsystem of EMBL GEMs Akkermansia muciniphila ATCC BAA 835, a genome-scale metabolic model of Akkermansia muciniphila ATCC BAA 835: 21 reactions and 25 genes.
The model file names no subsystems; reactions are grouped by the subsystem or pathway that their identifiers have in BiGG, VMH, KEGG or MetaCyc, so a group may be only a fragment of its pathway.

1. 3-deoxy-D-arabino-heptulosonate 7-phosphate synthetase, EC 2.5.1.54
   D-Erythrose 4-phosphate + H2O + Phosphoenolpyruvate → 2-Dehydro-3-deoxy-D-arabino-heptonate 7-phosphate + Phosphate  (cytosol)
   Genes: GOZ73_RS04820

2. 3-dehydroquinate synthase, EC 4.2.3.4
   2-Dehydro-3-deoxy-D-arabino-heptonate 7-phosphate → 3-Dehydroquinate + Phosphate  (cytosol)
   Genes: WP_012419723.1 or WP_012420258.1

3. 3-dehydroquinate dehydratase, irreversible, EC 4.2.1.10
   3-Dehydroquinate → 3-Dehydroshikimate + H2O  (cytosol)
   Genes: eno or WP_012420532.1

4. Shikimate dehydrogenase, EC 1.1.1.282
   3-Dehydroshikimate + H+ + Nicotinamide adenine dinucleotide phosphate - reduced ⇌ Nicotinamide adenine dinucleotide phosphate + Shikimate  (cytosol)
   Genes: WP_081429224.1

5. Shikimate kinase, EC 2.7.1.71
   ATP + Shikimate → ADP + H+ + Shikimate 5-phosphate  (cytosol)
   Genes: WP_012419328.1

6. 3-phosphoshikimate 1-carboxyvinyltransferase, EC 2.5.1.19
   Phosphoenolpyruvate + Shikimate 5-phosphate ⇌ 5-O-(1-Carboxyvinyl)-3-phosphoshikimate + Phosphate  (cytosol)
   Genes: aroA

7. Chorismate synthase, EC 4.2.3.5
   5-O-(1-Carboxyvinyl)-3-phosphoshikimate → Chorismate + Phosphate  (cytosol)
   Genes: aroC

8. Anthranilate synthase, EC 4.1.3.27
   Chorismate + L-Glutamine → Anthranilate + L-Glutamate + H+ + Pyruvate  (cytosol)
   Genes: WP_012420567.1 or WP_012420568.1 or (WP_012420567.1 and WP_081429297.1)

9. Anthranilate phosphoribosyltransferase, EC 2.4.2.18
   Anthranilate + 5-Phospho-alpha-D-ribose 1-diphosphate → Diphosphate + N-(5-Phospho-D-ribosyl)anthranilate  (cytosol)
   Genes: WP_012420567.1 or WP_012420568.1

10. Phosphoribosylanthranilate isomerase (irreversible), EC 5.3.1.24
   N-(5-Phospho-D-ribosyl)anthranilate → 1-(2-Carboxyphenylamino)-1-deoxy-D-ribulose 5-phosphate  (cytosol)
   Genes: WP_012420570.1

11. Indole-3-glycerol-phosphate synthase, EC 4.1.1.48
   1-(2-Carboxyphenylamino)-1-deoxy-D-ribulose 5-phosphate + H+ → C'-(3-Indolyl)-glycerol 3-phosphate + CO2 + H2O  (cytosol)
   Genes: WP_012419605.1 or WP_012420569.1

12. Tryptophan synthase (indoleglycerol phosphate), EC 4.2.1.20
   C'-(3-Indolyl)-glycerol 3-phosphate + L-Serine → Glyceraldehyde 3-phosphate + H2O + L-Tryptophan  (cytosol)
   Genes: WP_012420572.1 or (WP_012420571.1 and WP_012420572.1)

13. Tryptophanase (L-tryptophan), EC 4.1.99.1
   H2O + L-Tryptophan ⇌ Indole + Ammonium + Pyruvate  (cytosol)
   Genes: WP_012421020.1

14. Tryptophan synthase (indole), EC 4.2.1.20
   Indole + L-Serine → H2O + L-Tryptophan  (cytosol)
   Genes: WP_012420571.1

15. Tryptophan synthase (indoleglycerol phosphate), EC 4.2.1.20
   C'-(3-Indolyl)-glycerol 3-phosphate → Glyceraldehyde 3-phosphate + Indole  (cytosol)
   Genes: WP_012420572.1

16. Phenylalanine transaminase, EC 2.6.1.9
   2-Oxoglutarate + L-Phenylalanine ⇌ L-Glutamate + Phenylpyruvate  (cytosol)
   Genes: WP_012420512.1 or WP_012420624.1 or WP_012420803.1 or WP_012421161.1 or WP_031930826.1

17. Tyrosine transaminase, EC 2.6.1.1, 2.6.1.5, 2.6.1.57
   2-Oxoglutarate + L-Tyrosine ⇌ 3-(4-Hydroxyphenyl)pyruvate + L-Glutamate  (cytosol)
   Genes: WP_012420512.1 or WP_012420624.1 or WP_012420803.1 or WP_012421161.1 or WP_031930826.1

18. Chorismate mutase, EC 5.4.99.5
   Chorismate → Prephenate  (cytosol)
   Genes: WP_012419071.1

19. Prephenate dehydrogenase, EC 1.3.1.12
   Nicotinamide adenine dinucleotide + Prephenate → 3-(4-Hydroxyphenyl)pyruvate + CO2 + Nicotinamide adenine dinucleotide - reduced  (cytosol)
   Genes: aroA or WP_081429081.1

20. Prephenate dehydratase, EC 4.2.1.91
   H+ + Prephenate → CO2 + H2O + Phenylpyruvate  (cytosol)
   Genes: WP_012419071.1

21. Indole 3 pyruvate decarboxylase, EC 4.1.1.74
   H+ + Indolepyruvate ⇌ CO2 + Indole 3 acetaldehyde  (cytosol)

Genes: WP_012420567.1, WP_012420568.1, WP_081429297.1, WP_012419071.1, aroC, GOZ73_RS04820, WP_012419723.1, WP_012420258.1, eno, WP_012420532.1, WP_012419605.1, WP_012420569.1, WP_012420512.1, WP_012420624.1, WP_012420803.1, WP_012421161.1, WP_031930826.1, aroA, WP_081429081.1, WP_012420570.1, WP_081429224.1, WP_012419328.1, WP_012421020.1, WP_012420572.1, WP_012420571.1

Subsystem: Tyrosine, Tryptophan, and Phenylalanine Metabolism